A KEGG organism pathway
Organism: Chlamydia psittaci CP3 (Prokaryotes > Bacteria > Chlamydiota > Chlamydia)
Projected from a reference pathway through KEGG orthologs, so not all of it need apply to this organism.

## Reactions
* Sulfite <=> Hydrogen sulfide. Hydrogen sulfide + 3 NADP+ + 3 H2O <=> Sulfite + 3 NADPH + 3 H+ (R00858, EC 1.8.1.2). Catalysed by sulfite reductase (NADPH) flavoprotein alpha-component: B711_0227.
* 3'-Phosphoadenylyl sulfate => Adenylyl sulfate. 3'-Phosphoadenylyl sulfate + H2O <=> Adenylyl sulfate + Orthophosphate (R00508, EC 3.1.3.7). Catalysed by 3'(2'), 5'-bisphosphate nucleotidase: B711_0963.

Name of this pathway: Sulfur metabolism - Chlamydia psittaci CP3
KEGG pathway cpsc00920
Class: Metabolism > Energy metabolism

Sulfur is an essential element for life and the metabolism of organic sulfur compounds plays an important role in the global sulfur cycle. Sulfur occurs in various oxidation states ranging from +6 in sulfate to -2 in sulfide (H2S). Sulfate reduction can occur in both an energy consuming assimilatory pathway and an energy producing dissimilatory pathway. The assimilatory pathway, which is found in a wide range of organisms, produces reduced sulfur compounds for the biosynthesis of S-containing amino acids and does not lead to direct excretion of sulfide. In the dissimilatory pathway, which is restricted to obligatory anaerobic bacterial and archaeal lineages, sulfate (or sulfur) is the terminal electron acceptor of the respiratory chain producing large quantities of inorganic sulfide. Both pathways start from the activation of sulfate by reaction with ATP to form adenylyl sulfate (APS). In the assimilatory pathway APS is converted to 3'-phosphoadenylyl sulfate (PAPS) and then reduced to sulfite, and sulfite is further reduced to sulfide by the assimilatory sulfite reductase. In the dissimilatory pathway APS is directly reduced to sulfite, and sulfite is further reduced to sulfide by the dissimilatory sulfite reductase. The capacity for oxidation of sulfur is quite widespread among bacteria and archaea, comprising phototrophs and chemolithoautotrophs. The SOX (sulfur-oxidation) system is a well-known sulfur oxidation pathway and is found in both photosynthetic and non-photosynthetic sulfur-oxidizing bacteria. Green sulfur bacteria and purple sulfur bacteria carry out anoxygenic photosynthesis with reduced sulfur compounds such as sulfide and elemental sulfur, as well as thiosulfate (in some species with the SOX system), as the electron donor for photoautotrophic growth. In some chemolithoautotrophic sulfur oxidizers (such as Thiobacillus denitrificans), it has been suggested that dissimilatory sulfur reduction enzymes operate in the reverse direction, forming a sulfur oxidation pathway from sulfite to APS and then to sulfate.
